Lysine degradation in Myxococcus stipitatus (strain DSM 14675 / JCM 12634 / Mx s8)
Subsystem of Path2Models BMID000000142476, a genome-scale metabolic model of Myxococcus stipitatus (strain DSM 14675 / JCM 12634 / Mx s8). It holds 8 reactions and 18 genes.
The model assigns no subsystems; reactions are grouped by the KEGG pathway of their KEGG reaction, so a group may be only a fragment of its pathway. Arrows are two-way because the pipeline did not curate directions.

1. (S)-3-Hydroxybutanoyl-CoA:NAD+ oxidoreductase (MNXR2899_i), EC 1.1.1.157, 1.1.1.211, 1.1.1.35
   H(+) + NADH(2-) + acetoacetyl-CoA(4-) <-> (S)-3-hydroxybutanoyl-CoA(4-) + NAD(+)  (intracellular)
   Genes: MYSTI_04978 or MYSTI_05635 or MYSTI_05936 or MYSTI_04115

2. (S)-3-Hydroxybutanoyl-CoA hydro-lyase (MNXR1863_i), EC 4.2.1.-, 4.2.1.116, 4.2.1.17, 4.2.1.55
   H2O + crotonoyl-CoA(4-) <-> (S)-3-hydroxybutanoyl-CoA(4-)  (intracellular)
   Genes: MYSTI_02330 or MYSTI_03104 or MYSTI_04827 or MYSTI_04978 or MYSTI_05936 or MYSTI_06445 or MYSTI_04116

3. Butanoyl-CoA:(acceptor) 2,3-oxidoreductase (MNXR410_i), EC 1.3.1.44, 1.3.8.1, 1.3.99.2
   H(+) + NADH(2-) + crotonoyl-CoA(4-) <-> butanoyl-CoA + NAD(+)  (intracellular)
   Genes: MYSTI_07028

4. Acetyl-CoA:acetyl-CoA C-acetyltransferase (MNXR341_i), EC 2.3.1.16, 2.3.1.9
   CoA + acetoacetyl-CoA(4-) <-> 2 acetyl-CoA(4-)  (intracellular)
   Genes: MYSTI_04126 or MYSTI_04819 or MYSTI_04977 or MYSTI_06123

5. L-2-aminoadipate:2-oxoglutarate aminotransferase (MNXR30562_i), EC 2.6.1.39
   2-oxoglutarate + L-2-aminoadipate <-> 2-oxoadipate(2-) + L-glutamate  (intracellular)
   Genes: MYSTI_00212

6. 2-Oxoadipate:lipoamde 2-oxidoreductase(decarboxylating and acceptor-succinylating) (MNXR48472_i), EC 1.2.4.2
   2 H(+) + 2-oxoadipate(2-) + Enzyme N6-(lipoyl)lysine <-> CO(2) + [Dihydrolipoyllysine-residue succinyltransferase] S-glutaryldihydrolipoyllysine  (intracellular)
   Genes: MYSTI_06662

7. Glutaryl-CoA:dihydrolipoamide S-succinyltransferase (MNXR15077_i), EC 2.3.1.61
   dihydrolipoylprotein + glutaryl-CoA(5-) <-> CoA + [Dihydrolipoyllysine-residue succinyltransferase] S-glutaryldihydrolipoyllysine  (intracellular)
   Genes: MYSTI_06663

8. Glutaryl-CoA:(acceptor) 2,3-oxidoreductase (decarboxylating) (MNXR58248_i), EC 1.3.8.6, 1.3.99.7
   CO(2) + crotonoyl-CoA(4-) + a reduced electron-transfer flavoprotein <-> Electron-transferring flavoprotein + glutaryl-CoA(5-)  (intracellular)
   Genes: MYSTI_01433

Genes: MYSTI_04978, MYSTI_05635, MYSTI_05936, MYSTI_04115, MYSTI_02330, MYSTI_03104, MYSTI_04827, MYSTI_06445, MYSTI_04116, MYSTI_04126, MYSTI_04819, MYSTI_04977, MYSTI_06123, MYSTI_00212, MYSTI_06662, MYSTI_01433, MYSTI_06663, MYSTI_07028